One subsystem of AGORA2 Klebsiella pneumoniae subsp pneumoniae WGLW1, a genome-scale metabolic model of Klebsiella pneumoniae subsp pneumoniae WGLW1, version 2.01: 8 reactions.
Reactions are grouped by the subsystem they have in other AGORA2 strains.

1. 5-aminosalicylic acid ABC transporter, periplasmatic
   5-Aminosalicylic Acid (Mesalamine) [periplasm] + ATP [cytoplasm] + H2O [cytoplasm] → 5-Aminosalicylic Acid (Mesalamine) [cytoplasm] + ADP [cytoplasm] + H+ [cytoplasm] + phosphate [cytoplasm]

2. N-Acetyl-5-Aminosalicylic Acid ABC transporter, periplasmatic
   N-Acetyl-5-Aminosalicylic Acid [cytoplasm] + ATP [cytoplasm] + H2O [cytoplasm] → N-Acetyl-5-Aminosalicylic Acid [periplasm] + ADP [cytoplasm] + H+ [cytoplasm] + phosphate [cytoplasm]

3. N-Acetylisoniazid ABC transporter, periplasmatic
   N-Acetylisoniazid [cytoplasm] + ATP [cytoplasm] + H2O [cytoplasm] → N-Acetylisoniazid [periplasm] + ADP [cytoplasm] + H+ [cytoplasm] + phosphate [cytoplasm]

4. Benzoate Transport (Diffusion), periplasmatic
   benzoate [periplasm] ⇌ benzoate [cytoplasm]

5. Isoniazid ABC transporter, periplasmatic
   ATP [cytoplasm] + H2O [cytoplasm] + Isoniazid [periplasm] → ADP [cytoplasm] + H+ [cytoplasm] + Isoniazid [cytoplasm] + phosphate [cytoplasm]

6. Mucolactone diffusion extracellular to periplasm
   mucolactone [extracellular] ⇌ mucolactone [periplasm]

7. Mucolactone transport in via proton symport reversible periplasmatic
   H+ [periplasm] + mucolactone [periplasm] ⇌ H+ [cytoplasm] + mucolactone [cytoplasm]

8. Trimethylamine N-oxide transport via proton symport, reversible, periplasmatic
   H+ [periplasm] + Trimethylamine N-oxide [periplasm] ⇌ H+ [cytoplasm] + Trimethylamine N-oxide [cytoplasm]

Subsystem: Transport